Starch and sucrose metabolism, Streptomycin biosynthesis in an organism or community that the file does not name
Subsystem of Automatically generated from KEGG database (eljungqvist/eciGEL), a genome-scale metabolic model of an organism or community that the file does not name. It holds 6 reactions and 3 genes.

1. alpha-D-glucose 1,6-phosphomutase (R08639_EXP_1), EC 5.4.2.2, 5.4.2.5
   D-Glucose 1-phosphate → D-Glucose 6-phosphate  (cytosol)
   Genes: IB49_13260
   Note: Included by getKEGGModelForOrganism (using HMMs)

2. alpha-D-glucose 1,6-phosphomutase (reversible) (R08639_REV_EXP_1), EC 5.4.2.2, 5.4.2.5
   D-Glucose 6-phosphate → D-Glucose 1-phosphate  (cytosol)
   Genes: IB49_13260
   Note: Included by getKEGGModelForOrganism (using HMMs)

3. alpha-D-glucose 1,6-phosphomutase (R08639_EXP_2), EC 5.4.2.2, 5.4.2.5
   D-Glucose 1-phosphate → D-Glucose 6-phosphate  (cytosol)
   Genes: IB49_12195
   Note: Included by getKEGGModelForOrganism (using HMMs)

4. alpha-D-glucose 1,6-phosphomutase (reversible) (R08639_REV_EXP_2), EC 5.4.2.2, 5.4.2.5
   D-Glucose 6-phosphate → D-Glucose 1-phosphate  (cytosol)
   Genes: IB49_12195
   Note: Included by getKEGGModelForOrganism (using HMMs)

5. alpha-D-glucose 1,6-phosphomutase (R08639_EXP_3), EC 5.4.2.2, 5.4.2.5
   D-Glucose 1-phosphate → D-Glucose 6-phosphate  (cytosol)
   Genes: IB49_09085
   Note: Included by getKEGGModelForOrganism (using HMMs)

6. alpha-D-glucose 1,6-phosphomutase (reversible) (R08639_REV_EXP_3), EC 5.4.2.2, 5.4.2.5
   D-Glucose 6-phosphate → D-Glucose 1-phosphate  (cytosol)
   Genes: IB49_09085
   Note: Included by getKEGGModelForOrganism (using HMMs)